One subsystem of KBase model GCF_000012605.1, a genome-scale metabolic model of Hydrogenovibrio crunogenus XCL-2: 3 reactions and 3 genes.
The model file names no subsystems; reactions are grouped by the subsystem or pathway that their identifiers have in BiGG, VMH, KEGG or MetaCyc, so a group may be only a fragment of its pathway.

1. 6-Carboxyhexanoyl-CoA:L-alanine C-carboxyhexanoyltransferase (decarboxylating), EC 2.3.1.47
   L-Alanine + H+ + Pimeloyl-CoA -> CoA + CO2 + 8-Amino-7-oxononanoate  (cytosol)
   Genes: TCR_RS10355

2. S-Adenosyl-L-methionine:8-amino-7-oxononanoate aminotransferase, EC 2.6.1.62
   S-Adenosyl-L-methionine + 8-Amino-7-oxononanoate <-> 7-8-Diaminononanoate + S-Adenosyl-4-methylthio-2-oxobutanoate  (cytosol)
   Genes: TCR_RS01405

3. 7,8-Diaminononanoate:carbon-dioxide cyclo-ligase, EC 6.3.3.3
   ATP + CO2 + 7-8-Diaminononanoate -> ADP + Phosphate + 3 H+ + Dethiobiotin  (cytosol)
   Genes: TCR_RS01325

Genes: TCR_RS01405, TCR_RS01325, TCR_RS10355

Subsystem: Biotin metabolism